Butirosin and neomycin biosynthesis in Desulfitobacterium hafniense (strain DCB-2 / DSM 10664)
Subsystem of Path2Models BMID000000141034, a genome-scale metabolic model of Desulfitobacterium hafniense (strain DCB-2 / DSM 10664). It holds 3 reactions and 11 genes.
The model assigns no subsystems; reactions are grouped by the KEGG pathway of their KEGG reaction, so a group may be only a fragment of its pathway. Arrows are two-way because the pipeline did not curate directions.

1. ATP:D-glucose 6-phosphotransferase, EC 2.7.1.1, 2.7.1.2
   H(+) + beta-D-glucose 6-phosphate(2-) + ADP ⇌ ATP + D-glucopyranose  (intracellular)
   Genes: Dhaf_3171
   KEGG R00299

2. FMNH2:NAD+ oxidoreductase, EC 1.5.1.-, 1.5.1.29, 1.5.1.39, 1.5.1.41, 1.5.1.42
   2 H(+) + NADH(2-) + flavin mononucleotide ⇌ FMNH2 + NAD(+)  (intracellular)
   Genes: MetaCyc_GCV8_1047_MONOMER or MetaCyc_GCV8_1684_MONOMER or MetaCyc_GCV8_1918_MONOMER or MetaCyc_GCV8_4621_MONOMER or MetaCyc_GCV8_4687_MONOMER
   KEGG R05705

3. FMNH2:NADP+ oxidoreductase, EC 1.5.1.-, 1.5.1.29, 1.5.1.38, 1.5.1.39
   2 H(+) + flavin mononucleotide + NADPH ⇌ FMNH2 + NADP(+)  (intracellular)
   Genes: MetaCyc_GCV8_337_MONOMER or MetaCyc_GCV8_1150_MONOMER or MetaCyc_GCV8_2328_MONOMER or MetaCyc_GCV8_2615_MONOMER or MetaCyc_GCV8_2881_MONOMER
   KEGG R05706